Fructose and mannose metabolism in Escherichia coli 2866750
Subsystem of AGORA2 Escherichia coli 2866750, a genome-scale metabolic model of Escherichia coli 2866750, version 2.01. It holds 29 reactions and 50 genes.

- 2-(alpha-D-Mannosyl)-3-phosphoglycerate + H2O ⇌ H+ + 2(alpha-D-Mannosyl)-D-glycerate + phosphate in the cytosol. alpha-D-mannosyl-3-phosphoglycerate phosphohydrolase, encoded by WP_001356068.1.
- beta-D-Fructose 2-phosphate + H2O ⇌ D-Fructose + H+ + phosphate in the cytosol. D-Fructose 2-phosphate phosphatase, encoded by WP_001388000.1.
- ATP + D-Fructose → ADP + D-Fructose 6-phosphate + H+ in the cytosol. Hexokinase (D-Fructose:ATP) (EC 2.7.1.1, 2.7.1.4), no gene assigned. KEGG R00867; MetaNetX MNXR100614.
- ADP + D-Fructose 6-phosphate ⇌ AMP + D-Fructose 1,6-bisphosphate + H+ in the cytosol. ADP:D-fructose-6-phosphate 1-phosphotransferase, encoded by EC2866750_RS21500 or WP_001300603.1 or EC2866750_RS16700 or WP_000350265.1.
- D-Mannitol 1-phosphate + NAD+ ⇌ D-Fructose 6-phosphate + H+ + NADH in the cytosol. mannitol-1-phosphate 5-dehydrogenase (EC 1.1.1.17), encoded by (WP_071524575.1 or EC2866750_RS20685 or WP_000645424.1) or (EC2866750_RS20685 or WP_000645424.1 or WP_071524575.1). MetaNetX MNXR83262.
- D-Mannose 6-phosphate ⇌ D-Fructose 6-phosphate in the cytosol. Mannose-6-Phosphate Isomerase (EC 5.3.1.8), encoded by EC2866750_RS08395 or EC2866750_RS10940 or WP_001170686.1. KEGG R01819; MetaNetX MNXR101382.
- NAD+ + D-Sorbitol 6-phosphate ⇌ D-Fructose 6-phosphate + H+ + NADH in the cytosol. sorbitol-6-phosphate dehydrogenase (EC 1.1.1.140), encoded by EC2866750_RS14945 or EC2866750_RS14945. MetaNetX MNXR84172.
- ATP + D-Fructose → ADP + D-Fructose 1-phosphate + H+ in the cytosol. Ketohexokinase (EC 2.7.1.3), encoded by EC2866750_RS18965. Rhea 18148; KEGG R00866; MetaNetX MNXR100936.
- D-Fructose 1-phosphate ⇌ Dihydroxyacetone phosphate + D-Glyceraldehyde in the cytosol. D-Fructose 1-Phosphate D-Glyceraldehyde-3-Phosphate-Lyase (EC 4.1.2.13), encoded by EC2866750_RS16240. Rhea 30854; KEGG R02568; MetaNetX MNXR99460.
- L-Fuculose 1-phosphate ⇌ Dihydroxyacetone phosphate + (S)-lactaldehyde in the cytosol. L-fuculose 1-phosphate aldolase (EC 4.1.2.17), encoded by EC2866750_RS15465 or EC2866750_RS18165. MetaNetX MNXR82812.
- L-Rhamnulose 1-phosphate ⇌ Dihydroxyacetone phosphate + (S)-lactaldehyde in the cytosol. Rhamnulose-1-phosphate aldolase (EC 4.1.2.19), encoded by WP_001179764.1 or EC2866750_RS22315. MetaNetX MNXR84117.
- ATP + D-Glyceraldehyde → ADP + Glyceraldehyde 3-phosphate + H+ in the cytosol. Triokinase (EC 2.7.1.28), encoded by EC2866750_RS02660 or WP_001350056.1. KEGG R01059; MetaNetX MNXR104940.
- D-glucose ⇌ D-Fructose in the cytosol. xylose isomerase (EC 5.3.1.5), encoded by (WP_001708307.1 or WP_001149592.1 or EC2866750_RS20475 or WP_001362098.1) or (WP_000790009.1 or EC2866750_RS22950). MetaNetX MNXR93649.
- ATP + Erythritol ⇌ ADP + D-Erythritol 4-phosphate in the cytosol. ATP:erythritol 4-phosphotransferase, encoded by EC2866750_RS22440 or WP_000136788.1.
- beta-D-fructofuranose 2,6-bisphosphate(4-) + H2O → D-Fructose 6-phosphate + phosphate in the cytosol. Fructose-2, 6-Bisphosphate 2-Phosphatase (EC 3.1.3.46), encoded by EC2866750_RS02505. KEGG R02731; MetaNetX MNXR99466.
- L-fucose ⇌ L-fuculose in the cytosol. L-fucose isomerase (EC 5.3.1.25), encoded by EC2866750_RS15475 or WP_001708167.1. MetaNetX MNXR2192.
- ATP + L-fuculose → ADP + L-Fuculose 1-phosphate + H+ in the cytosol. L-fuculokinase (EC 2.7.1.51), encoded by EC2866750_RS15480 or WP_001544626.1. MetaNetX MNXR2193.
- ATP + L-fucose → ADP + L-Fucose 1-phosphate + H+ in the cytosol. Fucokinase (EC 2.7.1.52), encoded by EC2866750_RS11680 or WP_000091263.1. MetaNetX MNXR99595.
- ATP + D-Mannose → ADP + H+ + D-Mannose 6-phosphate in the cytosol. Hexokinase (D-Mannose:ATP) (EC 2.7.1.1, 2.7.1.7), no gene assigned. Rhea 11031; KEGG R01326; MetaNetX MNXR95795.
- D-Mannose 1-phosphate ⇌ D-Mannose 6-phosphate in the cytosol. Phosphomannomutase (EC 5.4.2.8), encoded by EC2866750_RS10935. Rhea 11143; KEGG R01818; MetaNetX MNXR101729.
- GDP + H+ + D-Mannose 1-phosphate → GDP-alpha-D-mannose(2-) + phosphate in the cytosol. Mannose-1-Phosphate Guanylyltransferase (GDP) (EC 2.7.7.22), encoded by EC2866750_RS10940 or EC2866750_RS10940. Rhea 12908; KEGG R00883; MetaNetX MNXR101376.
- GDP-alpha-D-mannose(2-) → GDP-4-dehydro-6-deoxy-alpha-D-mannose(2-) + H2O in the cytosol. GDP-D-Mannose Dehydratase (EC 4.2.1.47), encoded by EC2866750_RS10960 or WP_001708067.1. Rhea 23823; KEGG R00888; MetaNetX MNXR100377.
- GDP-4-dehydro-6-deoxy-alpha-D-mannose(2-) + H+ + NADPH → GDP-L-fucose(2-) + NADP+ in the cytosol. GDP-L-Fucose Synthase (EC 1.1.1.271), encoded by EC2866750_RS10955. Rhea 18888; KEGG R05692; MetaNetX MNXR100108.
- H2O + mannotriose (beta-1,4) ⇌ D-Galactose + Melibiose in the cytosol. Alpha-galactosidase (EC 3.2.1.22), encoded by EC2866750_RS23430. MetaNetX MNXR79744.
- H2O + D-Mannitol 1-phosphate → D-Mannitol + phosphate in the cytosol. mannitol 1 phosphatase, encoded by EC2866750_RS05135. MetaNetX MNXR33003.
- L-Rhamnose ⇌ L-Rhamnulose in the cytosol. L-rhamnose isomerase (EC 5.3.1.14), encoded by (EC2866750_RS22320 or WP_000211486.1) or (EC2866750_RS22320 or WP_000211486.1). MetaNetX MNXR4630.
- ATP + L-Rhamnulose → ADP + H+ + L-Rhamnulose 1-phosphate in the cytosol. rhamnulokinase (EC 2.7.1.5), encoded by WP_000144035.1 or EC2866750_RS22325. MetaNetX MNXR4631.
- H2O + NAD+ + Salicylaldehyde ⇌ 2 H+ + NADH + Salicylic acid, o-Hydroxybenzoic acid in the cytosol. salicylaldehyde:NAD+ oxidoreductase, encoded by WP_001289162.1 or WP_001375360.1 or EC2866750_RS19730.
- NADPH + L-Sorbose 1-phosphate ⇌ NADP+ + D-Sorbitol 6-phosphate in the cytosol. L-sorbose 1-phosphate reductase (EC 1.1.1.-), encoded by WP_000853221.1. MetaNetX MNXR59462.

Genes: EC2866750_RS21500, WP_001300603.1, EC2866750_RS16700, WP_000350265.1, WP_001356068.1, WP_001388000.1, EC2866750_RS22440, WP_000136788.1, EC2866750_RS16240, EC2866750_RS02505, EC2866750_RS15475, WP_001708167.1, EC2866750_RS15480, WP_001544626.1, EC2866750_RS15465, EC2866750_RS18165, EC2866750_RS11680, WP_000091263.1, EC2866750_RS10955, EC2866750_RS10960, WP_001708067.1, EC2866750_RS18965, WP_071524575.1, EC2866750_RS20685, WP_000645424.1, EC2866750_RS10940, EC2866750_RS08395, WP_001170686.1, EC2866750_RS23430, EC2866750_RS05135, EC2866750_RS10935, EC2866750_RS22320, WP_000211486.1, WP_000144035.1, EC2866750_RS22325, WP_001179764.1, EC2866750_RS22315, EC2866750_RS14945, WP_001289162.1, WP_001375360.1, EC2866750_RS19730, WP_000853221.1, EC2866750_RS02660, WP_001350056.1, WP_001708307.1, WP_001149592.1, EC2866750_RS20475, WP_001362098.1, WP_000790009.1, EC2866750_RS22950